Cardiolipin Biosynthesis CL(15:0/15:1(11Z)/15:1(9Z)/27:1(9Z)) (PW011510)

Organism: Saccharomyces cerevisiae S288C
Source: YMDB

Reactions of these enzymes among the pathway's metabolites
1. PA(15:0/15:1(11Z)) + Hydrogen Ion + Cytidine triphosphate => Pyrophosphate + CDP-DG(15:0/15:1(11Z)); enzyme: Phosphatidate cytidylyltransferase (CDS1), Phosphatidate cytidylyltransferase, mitochondrial (TAM41)
2. CDP-DG(15:0/15:1(11Z)) + Glycerol 3-phosphate => PGP(15:0/15:1(11Z)) + Hydrogen Ion + Cytidine monophosphate; enzyme: CDP-diacylglycerol--glycerol-3-phosphate 3-phosphatidyltransferase (PGS1)
3. PGP(15:0/15:1(11Z)) + Water => Phosphate + PG(15:0/15:1(11Z)); enzyme: Phosphatidylglycerophosphatase GEP4, mitochondrial (GEP4)
4. PG(15:0/15:1(11Z)) + CDP-DG(15:1(9Z)/27:1(9Z)) => Cytidine monophosphate + Hydrogen Ion + CL(15:0/15:1(11Z)/15:1(9Z)/27:1(9Z)); enzyme: Cardiolipin synthase (CRD1)
5. CL(15:0/15:1(11Z)/15:1(9Z)/27:1(9Z)) => 1-MLCL(0:0/16:0/16:0/16:0); enzyme: Cld1p (N1P9W4)
6. 2-MLCL(16:0/16:0/16:0/0:0) => CL(15:0/15:1(11Z)/15:1(9Z)/27:1(9Z)); enzyme: Taz1p (N1NWI7)

Proteins
Probable 1-acyl-sn-glycerol-3-phosphate acyltransferase (SLC1, YDL052C, P33333); Glycerol-3-phosphate O-acyltransferase 1 (GPT1, YBL011W, P32784); Glycerol-3-phosphate O-acyltransferase 2 (GPT2, YKR067W, P36148); Lysophospholipid acyltransferase (ALE1, YOR175C, Q08548); CDP-diacylglycerol--glycerol-3-phosphate 3-phosphatidyltransferase (PGS1, YCL004W, P25578); Phosphatidate cytidylyltransferase (CDS1, YBR029C, P38221); Cardiolipin synthase (CRD1, YDL142C, Q07560); Lipase 5 (TGL5, YOR081C, Q12043); Lipase 4 (TGL4, YKR089C, P36165); Phosphatidylglycerophosphatase GEP4, mitochondrial (GEP4, YHR100C, P38812); Taz1p (N1NWI7); Cld1p (N1P9W4); Mitochondrial distribution and morphology protein 35 (MDM35, YKL053C-A, O60200); Mitochondrial distribution and morphology protein 10 (MDM10, YAL010C, P18409); Maintenance of mitochondrial morphology protein 1 (MMM1, YLL006W, P41800); Mitochondrial distribution and morphology protein 34 (MDM34, YGL219C, P53083); Phosphatidate cytidylyltransferase, mitochondrial (TAM41, YGR046W, P53230); Protein UPS1, mitochondrial (UPS1, YLR193C, Q05776); Lysophosphatidic acid:oleoyl-CoA acyltransferase 1 (LOA1, YPR139C, Q06508); Mitochondrial distribution and morphology protein 12 (MDM12, YOL009C, Q92328)

Metabolites
Coenzyme A; Glycerol 3-phosphate; Pyrophosphate; LPA(16:0/0:0); Cytidine triphosphate; Palmityl-CoA; Dihydroxyacetone phosphate; Cytidine monophosphate; NADPH; NADP; hexadec-2-enoyl-CoA; palmitoyl-CoA; hydron; water; phosphate; PA(16:0/16:1(9Z)); CL(15:0/15:1(11Z)/15:1(9Z)/27:1(9Z)); 1-MLCL(0:0/16:0/16:0/16:0); 2-MLCL(16:0/16:0/16:0/0:0); CDP-DG(15:0/15:1(11Z)); CDP-DG(15:1(9Z)/27:1(9Z)); PA(15:0/15:1(11Z)); PGP(15:0/15:1(11Z)); PG(15:0/15:1(11Z)); Glycerone phosphate